# Inositol phosphate metabolism - Clostridium botulinum E3
KEGG pathway cbt00562
Organism: Clostridium botulinum E3 (Prokaryotes > Bacteria > Clostridia > Clostridium)
Projected from a reference pathway through KEGG orthologs, so not all of it need apply to this organism.
Class: Metabolism > Carbohydrate metabolism

Reactions:
  myo-Inositol <=> 2,4,6/3,5-Pentahydroxycyclohexanone. myo-Inositol + NAD+ <=> 2,4,6/3,5-Pentahydroxycyclohexanone + NADH + H+ (R01183, EC 1.1.1.18). Catalysed by myo-inositol 2-dehydrogenase / D-chiro-inositol 1-dehydrogenase: CLH_1256.
  2,4,6/3,5-Pentahydroxycyclohexanone <=> 3D-3,5/4-Trihydroxycyclohexane-1,2-dione. 2,4,6/3,5-Pentahydroxycyclohexanone <=> 3D-3,5/4-Trihydroxycyclohexane-1,2-dione + H2O (R02782, EC 4.2.1.44). Catalysed by inosose dehydratase: CLH_1257.
  3D-3,5/4-Trihydroxycyclohexane-1,2-dione => 5-Deoxy-D-glucuronate. 3D-3,5/4-Trihydroxycyclohexane-1,2-dione + H2O <=> 5-Deoxy-D-glucuronate (R08603, EC 3.7.1.22). Catalysed by 3D-(3,5/4)-trihydroxycyclohexane-1,2-dione acylhydrolase (decyclizing): CLH_1255.
  5-Deoxy-D-glucuronate <=> 2-Deoxy-5-keto-D-gluconic acid (R08503, EC 5.3.1.30). Catalysed by 5-deoxy-glucuronate isomerase: CLH_1254.
  2-Deoxy-5-keto-D-gluconic acid => 2-Deoxy-5-keto-D-gluconic acid 6-phosphate. 2-Deoxy-5-keto-D-gluconic acid + ATP <=> 2-Deoxy-5-keto-D-gluconic acid 6-phosphate + ADP (R05661, EC 2.7.1.92). Catalysed by 5-dehydro-2-deoxygluconokinase: CLH_1253.
  Glycerone phosphate => D-Glyceraldehyde 3-phosphate. D-Glyceraldehyde 3-phosphate <=> Glycerone phosphate (R01015, EC 5.3.1.1). Catalysed by triosephosphate isomerase (TIM): tpiA (CLH_2812).
  1D-chiro-Inositol <=> 1-Keto-D-chiro-inositol. 1D-chiro-Inositol + NAD+ <=> 1-Keto-D-chiro-inositol + NADH + H+ (R09951, EC 1.1.1.369). Catalysed by myo-inositol 2-dehydrogenase / D-chiro-inositol 1-dehydrogenase: CLH_1256.
  scyllo-Inositol <=> 2,4,6/3,5-Pentahydroxycyclohexanone. scyllo-Inositol + NADP+ <=> 2,4,6/3,5-Pentahydroxycyclohexanone + NADPH + H+ (R09954, EC 1.1.1.-). Catalysed by scyllo-inositol 2-dehydrogenase (NADP+): CLH_0656.
